Pathway: Chloroalkane and chloroalkene degradation - Bacillus velezensis UCMB5113
KEGG pathway bamn00625
Organism: Bacillus velezensis UCMB5113 (Prokaryotes > Bacteria > Bacilli > Bacillus)
Genes are placed on KEGG's reference pathway by orthology. The organism may not use every step.
Class: Metabolism > Xenobiotics biodegradation and metabolism

Reactions:
  Chloroacetaldehyde => Chloroacetic acid. Chloroacetaldehyde + NAD+ + H2O <=> Chloroacetic acid + NADH + H+ (R05286, EC 1.2.1.3). Catalysed by aldehyde dehydrogenase (NAD+): dhaS (BASU_1856), ywdH (BASU_2608), aldX (BASU_3599).
  Chloroacetic acid => Glycolate. Chloroacetic acid + H2O <=> Glycolate + Hydrochloric acid (R05287, EC 3.8.1.2). Catalysed by 2-haloacid dehalogenase: yfnB (BASU_0202).
  trans-3-Chloro-2-propene-1-ol => trans-3-Chloroallyl aldehyde. trans-3-Chloro-2-propene-1-ol + NAD+ <=> trans-3-Chloroallyl aldehyde + NADH + H+ (R05233, EC 1.1.1.1). Catalysed by S-(hydroxymethyl)glutathione dehydrogenase / alcohol dehydrogenase: BASU_0314, adhB (BASU_0540); alcohol dehydrogenase, propanol-preferring: adhP (BASU_1698).
  trans-3-Chloroallyl aldehyde => trans-3-Chloroacrylic acid. trans-3-Chloroallyl aldehyde + H2O <=> trans-3-Chloroacrylic acid + 2 H+ (R05237, EC 1.2.1.3). Catalysed by aldehyde dehydrogenase (NAD+): dhaS, ywdH, aldX.
  cis-3-Chloro-2-propene-1-ol => cis-3-Chloroallyl aldehyde. cis-3-Chloro-2-propene-1-ol + NAD+ <=> cis-3-Chloroallyl aldehyde + NADH + H+ (R05234, EC 1.1.1.1). Catalysed by S-(hydroxymethyl)glutathione dehydrogenase / alcohol dehydrogenase: BASU_0314, adhB; alcohol dehydrogenase, propanol-preferring: adhP.
  cis-3-Chloroallyl aldehyde => cis-3-Chloroacrylic acid. cis-3-Chloroallyl aldehyde + H2O <=> cis-3-Chloroacrylic acid + 2 H+ (R05238, EC 1.2.1.3). Catalysed by aldehyde dehydrogenase (NAD+): dhaS, ywdH, aldX.
